Arginine and Proline Metabolism in Homo sapiens
Subsystem of reconB (resendislab/Modeling_Heterogeneity_Cancer_Metabolism_MICOM), a genome-scale metabolic model of Homo sapiens. It holds 3 reactions and 1 gene.

- L-glutamic 5-semialdehyde => H+ + H2O + 1-pyrroline-5-carboxylate in the mitochondrion. L-glutamate 5-semialdehyde dehydratase, reversible, mitochondrial, no gene assigned. spontaneous reaction NCD
- 2 H+ + NADPH(4-) + 1-pyrroline-5-carboxylate => NADP(3-) + L-proline in the mitochondrion. pyrroline-5-carboxylate reductase (m) (EC 1.5.1.2), encoded by PYCR1.
- NAD(1-) + L-proline => 2 H+ + NADH(2-) + 1-pyrroline-5-carboxylate in the mitochondrion. proline oxidase (NAD), mitochondrial (EC 1.5.1.2, 1.5.99.8), no gene assigned. PMID 10192398.